folate polyglutamylation in an organism or community that the file does not name
Subsystem of IAI1 (PaulineGHG/aucomana), a genome-scale metabolic model of an organism or community that the file does not name. It holds 5 reactions and 3 genes.

reaction | equation | compartment | EC | gene rule | PMID
bifunctional folylpolyglutamate synthase and dihydrofolate synthase | ATP + a tetrahydrofolate + L-glutamate -> a tetrahydrofolate + ADP + phosphate | cytosol | - | ECIAI1_2392 | -
Formate:tetrahydrofolate ligase (ADP-forming) | formate + a tetrahydrofolate + ATP -> an N10-formyltetrahydrofolate + ADP + phosphate | cytosol | - | ECIAI1_2152 | -
bifunctional folylpolyglutamate synthase and dihydrofolate synthase | an N10-formyltetrahydrofolate + L-glutamate + ATP -> an N10-formyltetrahydrofolate + ADP + phosphate | cytosol | - | ECIAI1_2392 | -
serine hydroxymethyltransferase | L-serine + a tetrahydrofolate <-> a 5,10-methylenetetrahydrofolate + glycine + H2O | cytosol | - | ECIAI1_2604 | -
bifunctional folylpolyglutamate synthase and dihydrofolate synthase | a 5,10-methylenetetrahydrofolate + L-glutamate + ATP -> a 5,10-methylenetetrahydrofolate + ADP + phosphate | cytosol | - | ECIAI1_2392 | -